Cardiolipin Biosynthesis CL(18:4(6Z,9Z,12Z,15Z)/18:4(6Z,9Z,12Z,15Z)/18:4(6Z,9Z,12Z,15Z)/20:5(5Z,8Z,11Z,14Z,17Z)) (SMP0660700)

Organism: Rattus norvegicus
Category: Metabolite Pathway / Metabolic

Description:
Cardiolipin (CL) is an important component of the inner mitochondrial membrane where it constitutes about 20% of the total lipid composition. It is essential for the optimal function of numerous enzymes that are involved in mitochondrial energy metabolism (Wikipedia). Cardiolipin biosynthesis occurs mainly in the mitochondria, but there also exists an alternative synthesis route for CDP-diacylglycerol that takes place in the endoplasmic reticulum. This second route may supplement this pathway. All membrane-localized enzymes are coloured dark green in the image. First, dihydroxyacetone phosphate (or glycerone phosphate) from glycolysis is used by the cytosolic enzyme glycerol-3-phosphate dehydrogenase [NAD(+)] to synthesize sn-glycerol 3-phosphate. Second, the mitochondrial outer membrane enzyme glycerol-3-phosphate acyltransferase esterifies an acyl-group to the sn-1 position of sn-glycerol 3-phosphate to form 1-acyl-sn-glycerol 3-phosphate (lysophosphatidic acid or LPA). Third, the enzyme 1-acyl-sn-glycerol-3-phosphate acyltransferase converts LPA into phosphatidic acid (PA or 1,2-diacyl-sn-glycerol 3-phosphate) by esterifying an acyl-group to the sn-2 position of the glycerol backbone. PA is then transferred to the inner mitochondrial membrane to continue cardiolipin synthesis. Fourth, magnesium-dependent phosphatidate cytidylyltransferase catalyzes the conversion of PA into CDP-diacylglycerol. Fifth, CDP-diacylglycerol--glycerol-3-phosphate 3-phosphatidyltransferase synthesizes phosphatidylglycerophosphate (PGP). Sixth, phosphatidylglycerophosphatase and protein-tyrosine phosphatase dephosphorylates PGP to form phosphatidylglycerol (PG). Last, cardiolipin synthase catalyzes the synthesis of cardiolipin by transferring a phosphatidyl group from a second CDP-diacylglycerol to PG. It requires a divalent metal cation cofactor.

References:
PMID 15057822, PMID 22673903, PMID 15489334, PMID 15632090